Phenylalanine metabolism in Streptococcus salivarius
Subsystem of 1304.1551 (emmamglass/ProbioticsAndWomensHealth), a genome-scale metabolic model of Streptococcus salivarius. It holds 13 reactions and 18 genes.
The model file names no subsystems; reactions are grouped by the subsystem or pathway that their identifiers have in BiGG, VMH, KEGG or MetaCyc, so a group may be only a fragment of its pathway.
Identifiers like stj:SALIVA_1117 are KEGG genes, often of other species, which seem to stand in for this genome's matching genes.

1. 2-phenylacetamide amidohydrolase, EC 3.5.1.4
   2-Phenylacetamide + H2O + H+ <-> NH3 + PACT  (cytosol)
   Genes: stj:SALIVA_1117 or lagg:B0E33_10030 or fbt:D770_25305 or vei:Veis_0353

2. Phenylacetate-Coa Ligase, EC 6.2.1.30
   PACT + ATP + CoA -> Phenylacetyl-CoA + PPi + AMP + 2 H+  (cytosol)
   Genes: dba:Dbac_1405 or dalk:DSCA_28400 or hau:Haur_0374

3. R09840, EC 3.1.2.-
   H2O + Phenylacetyl-CoA -> 2-phenylacetate + CoA + H+  (cytosol)
   Genes: euc:EC1_17990

4. Phenylacetyl-Coa:Oxygen Oxidoreductase (1,2-Epoxidizing), EC 1.14.13.149
   NADPH + O2 + H+ + Phenylacetyl-CoA -> 2-(1,2-Epoxy-1,2-dihydrophenyl)acetyl-CoA + H2O + NADP  (cytosol)
   Genes: afq:AFA_11855

5. Phenylalanine Transaminase, EC 2.6.1.1, 2.6.1.5, 2.6.1.57
   L-Glutamate + Phenylpyruvate <-> 2-Oxoglutarate + L-Phenylalanine  (cytosol)
   Genes: stj:SALIVA_0840 or toc:Toce_1173 or mdv:C5Q96_00430

6. N-Benzoylglycine amidohydrolase, EC 3.5.1.32
   Hippurate + H2O <-> Glycine + Benzoate  (cytosol)
   Genes: eah:FA04_00970

7. 2,3-Dehydroadipyl-Coa Hydratase, EC 4.2.1.17
   (3S)-3-Hydroxyadipyl-CoA <-> 5-Carboxy-2-pentenoyl-CoA + H2O  (cytosol)
   Genes: dex:HWD60_13890

8. 2-hydroxy-6-ketononotrienedioate hydrolase, EC 3.7.1.-, 3.7.1.14
   2-Hydroxy-6-ketononatrienedioate + H2O -> Oxopent-4-enoate + H+ + Fumarate  (cytosol)
   Genes: bmyo:BG05_2581

9. 2-oxopent-4-enoate hydratase, EC 4.2.1.80
   Oxopent-4-enoate + H2O <-> 4-Hydroxy-2-oxovalerate  (cytosol)
   Genes: ebw:BWG_0239

10. 4-Hydroxy-2-Oxopentanoate Pyruvate-Lyase (Acetaldehyde-Forming), EC 4.1.3.39
   Pyruvate + Acetaldehyde <-> 4-Hydroxy-2-oxovalerate  (cytosol)

11. 2-Hydroxy-6-Oxonona-2,4-Diene-1,9-Dioate Succinylhydrolase, EC 3.7.1.-, 3.7.1.14
   2-Hydroxy-6-oxonona-2,4-diene-1,9-dioate + H2O -> Succinate + H+ + Oxopent-4-enoate  (cytosol)
   Genes: bmyo:BG05_2581

12. Acetaldehyde Dehydrogenase (Acetylating), EC 1.2.1.10
   NAD + CoA + Acetaldehyde <-> NADH + Acetyl-CoA + H+  (cytosol)
   Genes: stj:SALIVA_1949

13. Caffeoyl-CoA O-methyltransferase, EC 2.1.1.104
   Caffeoyl-CoA + S-Adenosyl-L-methionine <-> Feruloyl-CoA + S-Adenosyl-homocysteine + H+  (cytosol)
   Genes: cbae:COR50_09245